ModelinRefCondition_sqdg182_9_12_c (bgoli/cbmpy-dev): Alanine and Aspartate Metabolism
Organism: an organism or community that the file does not name
6 reactions.
The model file names no subsystems; reactions are grouped by the subsystem or pathway that their identifiers have in BiGG, VMH, KEGG or MetaCyc, so a group may be only a fragment of its pathway.

reaction | equation | compartment | EC | gene rule | PMID
alanine racemase | L-Alanine <=> D-Alanine | cytosol | 5.1.1.1 | - | -
aspartate-semialdehyde dehydrogenase, irreversible | H+ + NADPH + 4-Phospho-L-aspartate => NADP+ + Phosphate + L-Aspartate 4-semialdehyde | cytosol | - | - | -
L-asparaginase | H2O + L-Asparagine => L-Aspartate + Ammonium | cytosol | 3.5.1.1, 3.5.1.38, 3.5.5.4 | - | -
aspartate transaminase | 2-Oxoglutarate + L-Aspartate <=> L-Glutamate + Oxaloacetate | cytosol | 2.6.1.1 | - | -
L-aspartate oxidase | L-Aspartate + H2O + O2 => Ammonium + Oxaloacetate + Hydrogen peroxide | cytosol | 1.4.3.16, 1.4.3.2 | - | -
asparagine synthase (glutamine-hydrolysing) | ATP + H2O + L-Glutamine + L-Aspartate => H+ + Diphosphate + L-Glutamate + AMP + L-Asparagine | cytosol | 6.3.5.4 | - | -